Transport, Inner Membrane in an organism or community that the file does not name (part 1 of 2)
Subsystem of 125 (SBRG/bigg_models), a genome-scale metabolic model of an organism or community that the file does not name. It holds 328 reactions and 243 genes.

reaction | equation | compartment | EC | gene rule | PMID
12DGR120tipp: 1,2 diacylglycerol transport via flipping (periplasm to cytoplasm, n-C12:0) | 1,2-Diacyl-sn-glycerol (didodecanoyl, n-C12:0) [periplasm] => 1,2-Diacyl-sn-glycerol (didodecanoyl, n-C12:0) [cytosol] | several | - | - | -
12DGR140tipp: 1,2 diacylglycerol transport via flipping (periplasm to cytoplasm, n-C14:0) | 1,2-Diacyl-sn-glycerol (ditetradecanoyl, n-C14:0) [periplasm] => 1,2-Diacyl-sn-glycerol (ditetradecanoyl, n-C14:0) [cytosol] | several | - | - | -
12DGR141tipp: 1,2 diacylglycerol transport via flipping (periplasm to cytoplasm, n-C14:1) | 1,2-Diacyl-sn-glycerol (ditetradec-7-enoyl, n-C14:1) [periplasm] => 1,2-Diacyl-sn-glycerol (ditetradec-7-enoyl, n-C14:1) [cytosol] | several | - | - | -
12DGR160tipp: 1,2 diacylglycerol transport via flipping (periplasm to cytoplasm, n-C16:0) | 1,2-Diacyl-sn-glycerol (dihexadecanoyl, n-C16:0) [periplasm] => 1,2-Diacyl-sn-glycerol (dihexadecanoyl, n-C16:0) [cytosol] | several | - | - | -
12DGR161tipp: 1,2 diacylglycerol transport via flipping (periplasm to cytoplasm, n-C16:1) | 1,2-Diacyl-sn-glycerol (dihexadec-9-enoyl, n-C16:1) [periplasm] => 1,2-Diacyl-sn-glycerol (dihexadec-9-enoyl, n-C16:1) [cytosol] | several | - | - | -
12DGR180tipp: 1,2 diacylglycerol transport via flipping (periplasm to cytoplasm, n-C18:0) | 1,2-Diacyl-sn-glycerol (dioctadecanoyl, n-C18:0) [periplasm] => 1,2-Diacyl-sn-glycerol (dioctadecanoyl, n-C18:0) [cytosol] | several | - | - | -
12DGR181tipp: 1,2 diacylglycerol transport via flipping (periplasm to cytoplasm, n-C18:1) | 1,2-Diacyl-sn-glycerol (dioctadec-11-enoyl, n-C18:1) [periplasm] => 1,2-Diacyl-sn-glycerol (dioctadec-11-enoyl, n-C18:1) [cytosol] | several | - | - | -
12PPDRtpp: (R)-Propane-1,2-diol facilitated transport (periplasm) | (R)-Propane-1,2-diol [periplasm] <=> (R)-Propane-1,2-diol [cytosol] | several | - | - | -
12PPDStpp: (S)-Propane-1,2-diol facilitated transport (periplasm) | (S)-Propane-1,2-diol [periplasm] <=> (S)-Propane-1,2-diol [cytosol] | several | - | - | -
14GLUCANabcpp: 1,4-alpha-D-glucan transport via ABC system (periplasm) | H2O [cytosol] + 1,4-alpha-D-glucan [periplasm] + ATP [cytosol] => 1,4-alpha-D-glucan [cytosol] + ADP [cytosol] + H+ [cytosol] + Phosphate [cytosol] | several | - | ECB_03906 and ECB_03905 and ECB_03904 and ECB_03907 | -
23DAPPAt2pp: 2,3-diaminopropionate transport in via proton symport | H+ [periplasm] + 2,3-diaminopropionate [periplasm] => H+ [cytosol] + 2,3-diaminopropionate [cytosol] | several | - | - | -
2AGPA120tipp: 2-Acyl-sn-glycero-3-phosphatidate (n-C12:0) transporter via facilitated diffusion (periplasm) | 2-dodecanoyl-sn-glycerol 3-phosphate [periplasm] => 2-dodecanoyl-sn-glycerol 3-phosphate [cytosol] | several | - | ECB_02683 | -
2AGPA140tipp: 2-Acyl-sn-glycero-3-phosphatidate (n-C14:0) transporter via facilitated diffusion (periplasm) | 2-tetradecanoyl-sn-glycerol 3-phosphate [periplasm] => 2-tetradecanoyl-sn-glycerol 3-phosphate [cytosol] | several | - | ECB_02683 | -
2AGPA141tipp: 2-Acyl-sn-glycero-3-phosphatidate (n-C14:1) transporter via facilitated diffusion (periplasm) | 2-tetradec-7-enoyl-sn-glycerol 3-phosphate [periplasm] => 2-tetradec-7-enoyl-sn-glycerol 3-phosphate [cytosol] | several | - | ECB_02683 | -
2AGPA160tipp: 2-Acyl-sn-glycero-3-phosphatidate (n-C16:0) transporter via facilitated diffusion (periplasm) | 2-hexadecanoyl-sn-glycerol 3-phosphate [periplasm] => 2-hexadecanoyl-sn-glycerol 3-phosphate [cytosol] | several | - | ECB_02683 | -
2AGPA161tipp: 2-Acyl-sn-glycero-3-phosphatidate (n-C16:1) transporter via facilitated diffusion (periplasm) | 2-hexadec-9-enoyl-sn-glycerol 3-phosphate [periplasm] => 2-hexadec-9-enoyl-sn-glycerol 3-phosphate [cytosol] | several | - | ECB_02683 | -
2AGPA180tipp: 2-Acyl-sn-glycero-3-phosphatidate (n-C18:0) transporter via facilitated diffusion (periplasm) | 2-octadecanoyl-sn-glycerol 3-phosphate [periplasm] => 2-octadecanoyl-sn-glycerol 3-phosphate [cytosol] | several | - | ECB_02683 | -
2AGPA181tipp: 2-Acyl-sn-glycero-3-phosphatidate (n-C18:1) transporter via facilitated diffusion (periplasm) | 2-octadec-11-enoyl-sn-glycerol 3-phosphate [periplasm] => 2-octadec-11-enoyl-sn-glycerol 3-phosphate [cytosol] | several | - | ECB_02683 | -
2AGPE120tipp: 2-Acyl-sn-glycero-3-phosphoethanolamine (n-C12:0) transporter via facilitated diffusion (periplasm) | 2-Acyl-sn-glycero-3-phosphoethanolamine (n-C12:0) [periplasm] => 2-Acyl-sn-glycero-3-phosphoethanolamine (n-C12:0) [cytosol] | several | - | ECB_02683 | -
2AGPE140tipp: 2-Acyl-sn-glycero-3-phosphoethanolamine (n-C14:0) transporter via facilitated diffusion (periplasm) | 2-Acyl-sn-glycero-3-phosphoethanolamine (n-C14:0) [periplasm] => 2-Acyl-sn-glycero-3-phosphoethanolamine (n-C14:0) [cytosol] | several | - | ECB_02683 | -
2AGPE141tipp: 2-Acyl-sn-glycero-3-phosphoethanolamine (n-C14:1) transporter via facilitated diffusion (periplasm) | 2-Acyl-sn-glycero-3-phosphoethanolamine (n-C14:1) [periplasm] => 2-Acyl-sn-glycero-3-phosphoethanolamine (n-C14:1) [cytosol] | several | - | ECB_02683 | -
2AGPE160tipp: 2-Acyl-sn-glycero-3-phosphoethanolamine (n-C16:0) transporter via facilitated diffusion (periplasm) | 2-Acyl-sn-glycero-3-phosphoethanolamine (n-C16:0) [periplasm] => 2-Acyl-sn-glycero-3-phosphoethanolamine (n-C16:0) [cytosol] | several | - | ECB_02683 | -
2AGPE161tipp: 2-Acyl-sn-glycero-3-phosphoethanolamine (n-C16:1) transporter via facilitated diffusion (periplasm) | 2-Acyl-sn-glycero-3-phosphoethanolamine (n-C16:1) [periplasm] => 2-Acyl-sn-glycero-3-phosphoethanolamine (n-C16:1) [cytosol] | several | - | ECB_02683 | -
2AGPE180tipp: 2-Acyl-sn-glycero-3-phosphoethanolamine (n-C18:0) transporter via facilitated diffusion (periplasm) | 2-Acyl-sn-glycero-3-phosphoethanolamine (n-C18:0) [periplasm] => 2-Acyl-sn-glycero-3-phosphoethanolamine (n-C18:0) [cytosol] | several | - | ECB_02683 | -
2AGPE181tipp: 2-Acyl-sn-glycero-3-phosphoethanolamine (n-C18:1) transporter via facilitated diffusion (periplasm) | 2-Acyl-sn-glycero-3-phosphoethanolamine (n-C18:1) [periplasm] => 2-Acyl-sn-glycero-3-phosphoethanolamine (n-C18:1) [cytosol] | several | - | ECB_02683 | -
2AGPG120tipp: 2-Acyl-sn-glycero-3-phosphoglycerol (n-C12:0) transporter via facilitated diffusion (periplasm) | 2-Acyl-sn-glycero-3-phosphoglycerol (n-C12:0) [periplasm] => 2-Acyl-sn-glycero-3-phosphoglycerol (n-C12:0) [cytosol] | several | - | ECB_02683 | -
2AGPG140tipp: 2-Acyl-sn-glycero-3-phosphoglycerol (n-C14:0) transporter via facilitated diffusion (periplasm) | 2-Acyl-sn-glycero-3-phosphoglycerol (n-C14:0) [periplasm] => 2-Acyl-sn-glycero-3-phosphoglycerol (n-C14:0) [cytosol] | several | - | ECB_02683 | -
2AGPG141tipp: 2-Acyl-sn-glycero-3-phosphoglycerol (n-C14:1) transporter via facilitated diffusion (periplasm) | 2-Acyl-sn-glycero-3-phosphoglycerol (n-C14:1) [periplasm] => 2-Acyl-sn-glycero-3-phosphoglycerol (n-C14:1) [cytosol] | several | - | ECB_02683 | -
2AGPG160tipp: 2-Acyl-sn-glycero-3-phosphoglycerol (n-C16:0) transporter via facilitated diffusion (periplasm) | 2-Acyl-sn-glycero-3-phosphoglycerol (n-C16:0) [periplasm] => 2-Acyl-sn-glycero-3-phosphoglycerol (n-C16:0) [cytosol] | several | - | ECB_02683 | -
2AGPG161tipp: 2-Acyl-sn-glycero-3-phosphoglycerol (n-C16:1) transporter via facilitated diffusion (periplasm) | 2-Acyl-sn-glycero-3-phosphoglycerol (n-C16:1) [periplasm] => 2-Acyl-sn-glycero-3-phosphoglycerol (n-C16:1) [cytosol] | several | - | ECB_02683 | -
2AGPG180tipp: 2-Acyl-sn-glycero-3-phosphoglycerol (n-C18:0) transporter via facilitated diffusion (periplasm) | 2-Acyl-sn-glycero-3-phosphoglycerol (n-C18:0) [periplasm] => 2-Acyl-sn-glycero-3-phosphoglycerol (n-C18:0) [cytosol] | several | - | ECB_02683 | -
2AGPG181tipp: 2-Acyl-sn-glycero-3-phosphoglycerol (n-C18:1) transporter via facilitated diffusion (periplasm) | 2-Acyl-sn-glycero-3-phosphoglycerol (n-C18:1) [periplasm] => 2-Acyl-sn-glycero-3-phosphoglycerol (n-C18:1) [cytosol] | several | - | ECB_02683 | -
3HPPtpp: 3-hydroxypropionate transport via proton symport (periplasm) | 3-Hydroxypropanoate [cytosol] + H+ [cytosol] => H+ [periplasm] + 3-Hydroxypropanoate [periplasm] | several | - | - | -
5DGLCNt2rpp: 5-Dehydro-D-gluconate transport via proton symport, reversible (periplasm) | H+ [periplasm] + 5-Dehydro-D-gluconate [periplasm] <=> H+ [cytosol] + 5-Dehydro-D-gluconate [cytosol] | several | - | ECB_04131 | -
5MTRtpp: 5-Methylthio-D-ribose transport via proton symport (periplasm) | H+ [cytosol] + 5-Methylthio-D-ribose [cytosol] => H+ [periplasm] + 5-Methylthio-D-ribose [periplasm] | several | - | - | -
ACACt2pp: Acetoacetate transport via proton symport  (periplasm) | Acetoacetate [periplasm] + H+ [periplasm] <=> H+ [cytosol] + Acetoacetate [cytosol] | several | - | ECB_02150 | -
ACALDtpp: Acetaldehyde reversible transport (periplasm) | Acetaldehyde [periplasm] <=> Acetaldehyde [cytosol] | several | - | none (spontaneous) | -
ACGAptspp: N-Acetyl-D-glucosamine transport via PEP:Pyr PTS  (periplasm) | N-Acetyl-D-glucosamine [periplasm] + Phosphoenolpyruvate [cytosol] => N-Acetyl-D-glucosamine 6-phosphate [cytosol] + Pyruvate [cytosol] | several | - | (ECB_02317 and ECB_01097 and ECB_02315 and ECB_02316) or (ECB_00636 and ECB_02315 and ECB_02316) | -
PYRt2rpp: Pyruvate reversible transport via proton symport (periplasm) | H+ [periplasm] + Pyruvate [periplasm] <=> Pyruvate [cytosol] + H+ [cytosol] | several | - | - | -
ACMANAptspp: N-acetyl-D-mannosamine transport via PTS  (periplasm) | Phosphoenolpyruvate [cytosol] + N-Acetyl-D-mannosamine [periplasm] => N-Acetyl-D-mannosamine 6-phosphate [cytosol] + Pyruvate [cytosol] | several | - | ECB_01787 and ECB_01788 and ECB_01789 and ECB_02315 and ECB_02316 | -
ACMUMptspp: N-acetylmuramate transport via PEP:Pyr PTS (periplasm) | Phosphoenolpyruvate [cytosol] + N-Acetylmuramate [periplasm] => Pyruvate [cytosol] + N-acetylmuramate 6-phosphate [cytosol] | several | - | ECB_02317 and ECB_02329 and ECB_02315 and ECB_02316 | -
ACNAMt2pp: N-acetylneuraminate proton symport (periplasm) | H+ [periplasm] + N-Acetylneuraminate [periplasm] => N-Acetylneuraminate [cytosol] + H+ [cytosol] | several | - | ECB_03084 | -
ACSERtpp: O-Acetyl-L-serine export via facilitated transport | O-Acetyl-L-serine [cytosol] => O-Acetyl-L-serine [periplasm] | several | - | ECB_02472 or ECB_01492 | -
ACt2rpp: Acetate reversible transport via proton symport (periplasm) | H+ [periplasm] + Acetate [periplasm] <=> Acetate [cytosol] + H+ [cytosol] | several | - | - | -
ACt4pp: Na+/Acetate symport (periplasm) | Sodium [periplasm] + Acetate [periplasm] => Sodium [cytosol] + Acetate [cytosol] | several | - | ECB_03939 | -
ADEt2rpp: Adenine transport via proton symport (reversible) (periplasm) | H+ [periplasm] + Adenine [periplasm] <=> H+ [cytosol] + Adenine [cytosol] | several | - | ECB_03512 or ECB_03548 | -
ADNt2pp: Adenosine transport in via proton symport (periplasm) | H+ [periplasm] + Adenosine [periplasm] => H+ [cytosol] + Adenosine [cytosol] | several | - | ECB_02794 or ECB_02302 | -
CO2tpp: CO2 transporter via diffusion (periplasm) | CO2 [periplasm] <=> CO2 [cytosol] | several | - | none (spontaneous) | -
ADOCBLabcpp: Adenosylcobalamin transport via ABC system (periplasm) | Adenosylcobalamin [periplasm] + ATP [cytosol] + H2O [cytosol] => ADP [cytosol] + Phosphate [cytosol] + H+ [cytosol] + Adenosylcobalamin [cytosol] | several | - | ECB_01680 and ECB_01678 and ECB_00157 | -
AKGt2rpp: 2-oxoglutarate reversible transport via symport (periplasm) | H+ [periplasm] + 2-Oxoglutarate [periplasm] <=> H+ [cytosol] + 2-Oxoglutarate [cytosol] | several | - | ECB_02481 | -
ALAALAabcpp: D-alanyl-D-alanine (DalaDala) transport via ABC system (periplasm) | H2O [cytosol] + D-Alanyl-D-alanine [periplasm] + ATP [cytosol] => H+ [cytosol] + ADP [cytosol] + D-Alanyl-D-alanine [cytosol] + Phosphate [cytosol] | several | - | (ECB_01445 and ECB_01444 and ECB_01443 and ECB_01442 and ECB_01441) or (ECB_03395 and ECB_03394 and ECB_03393 and ECB_03392 and ECB_03391) | -
ALAabcpp: L-alanine transport via ABC system (periplasm) | L-Alanine [periplasm] + H2O [cytosol] + ATP [cytosol] => H+ [cytosol] + ADP [cytosol] + L-Alanine [cytosol] + Phosphate [cytosol] | several | - | ECB_03303 and ECB_03304 and ECB_03306 and ECB_03309 and ECB_03305 | -
ALAt2rpp | H+ [periplasm] + L-Alanine [periplasm] <=> H+ [cytosol] + L-Alanine [cytosol] | several | - | - | -
ALAt2pp: L-alanine transport in via proton symport (periplasm) | H+ [periplasm] + L-Alanine [periplasm] => L-Alanine [cytosol] + H+ [cytosol] | several | - | ECB_04080 | -
ALAt4pp: L-alanine transport in via sodium symport (periplasm) | Sodium [periplasm] + L-Alanine [periplasm] => Sodium [cytosol] + L-Alanine [cytosol] | several | - | ECB_00007 | -
ALLTNt2rpp: Allantoin transport in via proton symport (periplasm) | H+ [periplasm] + Allantoin [periplasm] <=> Allantoin [cytosol] + H+ [cytosol] | several | - | ECB_00461 | -
ALLabcpp: D-allose transport via ABC system (periplasm) | H2O [cytosol] + D-Allose [periplasm] + ATP [cytosol] => D-Allose [cytosol] + H+ [cytosol] + Phosphate [cytosol] + ADP [cytosol] | several | - | ECB_03959 and ECB_03960 and ECB_03958 | -
ARBTNabcpp: Aerobactin transport via ABC system (periplasm) | Aerobactin [periplasm] + H2O [cytosol] + ATP [cytosol] => ADP [cytosol] + H+ [cytosol] + Phosphate [cytosol] + Aerobactin [cytosol] | several | - | ECB_00152 and ECB_00150 and ECB_00151 | -
ARBTptspp: Arbutin transport via PEP:Pyr PTS (periplasm) | Phosphoenolpyruvate [cytosol] + Arbutin [periplasm] => Arbutin 6-phosphate [cytosol] + Pyruvate [cytosol] | several | - | (ECB_03606 and ECB_02315 and ECB_02316) or (ECB_02565 and ECB_02315 and ECB_02316) | -
ASCBptspp: L-ascorbate transport via PEP:Pyr PTS (periplasm) | L-Ascorbate [periplasm] + Phosphoenolpyruvate [cytosol] => L-ascorbate-6-phosphate [cytosol] + Pyruvate [cytosol] | several | - | ECB_02315 and ECB_02316 and ECB_04062 and ECB_04061 and ECB_04060 | -
ASNabcpp: L-asparagine transport via ABC system (periplasm) | L-Asparagine [periplasm] + ATP [cytosol] + H2O [cytosol] => H+ [cytosol] + ADP [cytosol] + L-Asparagine [cytosol] + Phosphate [cytosol] | several | - | - | -
ASNt2rpp: L-asparagine reversible transport via proton symport (periplasm) | H+ [periplasm] + L-Asparagine [periplasm] <=> H+ [cytosol] + L-Asparagine [cytosol] | several | - | ECB_01410 | -
ASO3t8pp: Arsenite efflux via ATP hydrolysis (periplasm) | H2O [cytosol] + arsenite [cytosol] + ATP [cytosol] => ADP [cytosol] + H+ [cytosol] + arsenite [periplasm] + Phosphate [cytosol] | several | 3.6.3.16 | ECB_03351 | -
ASPabcpp: L-aspartate transport via ABC system (periplasm) | H2O [cytosol] + ATP [cytosol] + L-Aspartate [periplasm] => H+ [cytosol] + ADP [cytosol] + Phosphate [cytosol] + L-Aspartate [cytosol] | several | 3.6.3.21 | ECB_00623 and ECB_00622 and ECB_00621 and gltL | -
ASPt2rpp | H+ [periplasm] + L-Aspartate [periplasm] <=> H+ [cytosol] + L-Aspartate [cytosol] | several | - | - | -
ASPt2_2pp: Aspartate transport via proton symport (2 H) (periplasm) | 2 H+ [periplasm] + L-Aspartate [periplasm] => 2 H+ [cytosol] + L-Aspartate [cytosol] | several | - | ECB_03376 | -
ASPt2_3pp: L-asparate transport via proton symport (3 H) (periplasm) | 3 H+ [periplasm] + L-Aspartate [periplasm] => 3 H+ [cytosol] + L-Aspartate [cytosol] | several | - | ECB_04008 or ECB_03994 | -
ASPt2pp: L-aspartate transport in via proton symport (periplasm) | H+ [periplasm] + L-Aspartate [periplasm] => H+ [cytosol] + L-Aspartate [cytosol] | several | - | ECB_03949 | -
BALAt2pp: Beta-alanine transport in via proton symport (periplasm) | H+ [periplasm] + beta-Alanine [periplasm] => H+ [cytosol] + beta-Alanine [cytosol] | several | - | ECB_04080 | -
BTNt2ipp: Biotin transport via proton symport (periplasm) | H+ [periplasm] + Biotin [periplasm] => Biotin [cytosol] + H+ [cytosol] | several | - | - | -
BUTSO3abcpp: Butanesulfonate transport via ABC system (periplasm) | H2O [cytosol] + butanesulfonate [periplasm] + ATP [cytosol] => ADP [cytosol] + H+ [cytosol] + Phosphate [cytosol] + butanesulfonate [cytosol] | several | - | (ECB_00940 and ECB_00937 and ECB_00938) or (ECB_00315 and ECB_00316 and ECB_00317) | -
BUTt2rpp: Butyrate transport via proton symport, reversible (periplasm) | H+ [periplasm] + Butyrate (n-C4:0) [periplasm] <=> Butyrate (n-C4:0) [cytosol] + H+ [cytosol] | several | - | ECB_02150 | -
CBIuabcpp: Cobinamide transport via ABC system (uptake, periplasm) | H2O [cytosol] + ATP [cytosol] + Cobinamide [periplasm] => ADP [cytosol] + H+ [cytosol] + Phosphate [cytosol] + Cobinamide [cytosol] | several | 3.6.3.33 | ECB_01680 and ECB_01678 and ECB_00157 | -
CBL1abcpp: Cob(1)alamin transport via ABC system (periplasm) | ATP [cytosol] + H2O [cytosol] + Cob(I)alamin [periplasm] => H+ [cytosol] + ADP [cytosol] + Cob(I)alamin [cytosol] + Phosphate [cytosol] | several | 3.6.3.33 | ECB_01680 and ECB_01678 and ECB_00157 | -
CGLYabcpp: L-Cysteinylglycine (Cys-Gly) transport via ABC system (periplasm) | H2O [cytosol] + ATP [cytosol] + Cys-Gly [periplasm] => ADP [cytosol] + Cys-Gly [cytosol] + H+ [cytosol] + Phosphate [cytosol] | several | - | ECB_03395 and ECB_03394 and ECB_03393 and ECB_03392 and ECB_03391 | -
CHLabcpp: Choline transport via ABC system (periplasm) | Choline [periplasm] + H2O [cytosol] + ATP [cytosol] => Choline [cytosol] + ADP [cytosol] + Phosphate [cytosol] + H+ [cytosol] | several | - | ECB_02058 and ECB_02059 and ECB_02060 and ECB_02061 | -
CHLt2pp: Choline transport via proton symport (periplasm) | H+ [periplasm] + Choline [periplasm] => Choline [cytosol] + H+ [cytosol] | several | - | ECB_00270 or ECB_01771 | -
CHTBSptspp: Chitobiose transport via PEP:Pyr PTS (periplasm) | Phosphoenolpyruvate [cytosol] + N,N'-diacetylchitobiose [periplasm] => Pyruvate [cytosol] + diacetylchitobiose-6-phosphate [cytosol] | several | - | ECB_02316 | -
CPGNabcpp: Coprogen transport via ABC system (periplasm) | H2O [cytosol] + ATP [cytosol] + coprogen [periplasm] => ADP [cytosol] + H+ [cytosol] + coprogen [cytosol] + Phosphate [cytosol] | several | - | ECB_00152 and ECB_00150 and ECB_00151 | -
CRNabcpp: L-carnitine transport via ABC system (periplasm) | L-Carnitine [periplasm] + ATP [cytosol] + H2O [cytosol] => H+ [cytosol] + ADP [cytosol] + L-Carnitine [cytosol] + Phosphate [cytosol] | several | - | ECB_02533 and ECB_02534 and ECB_02535 | -
CRNt2rpp: L-carnitine outward transport (H+ antiport) | L-Carnitine [periplasm] + H+ [periplasm] <=> H+ [cytosol] + L-Carnitine [cytosol] | several | - | ECB_03982 | -
CRNt7pp: Carnitine/butyrobetaine antiporter (periplasm) | gamma-butyrobetaine [cytosol] + L-Carnitine [periplasm] => L-Carnitine [cytosol] + gamma-butyrobetaine [periplasm] | several | - | ECB_00044 | -
CSNt2pp: Cytosine transport in via proton symport (periplasm) | H+ [periplasm] + Cytosine [periplasm] => H+ [cytosol] + Cytosine [cytosol] | several | - | ECB_00290 | -
CTBTabcpp: Crotonobetaine transport via ABC system (periplasm) | H2O [cytosol] + crotonobetaine [periplasm] + ATP [cytosol] => crotonobetaine [cytosol] + Phosphate [cytosol] + H+ [cytosol] + ADP [cytosol] | several | - | ECB_02533 and ECB_02534 and ECB_02535 | -
CTBTt2rpp: Cronobetaine outward transport (H+ antiport) | H+ [periplasm] + crotonobetaine [periplasm] <=> H+ [cytosol] + crotonobetaine [cytosol] | several | - | ECB_03982 | -
CYNTt2pp: Cyanate transport via proton symport (periplasm) | H+ [periplasm] + Cyanate [periplasm] => H+ [cytosol] + Cyanate [cytosol] | several | - | ECB_00295 | -
CYSDabcpp: D-cysteine uptake via ABC system (periplasm) | D-Cysteine [periplasm] + H2O [cytosol] + ATP [cytosol] => ADP [cytosol] + H+ [cytosol] + Phosphate [cytosol] + D-Cysteine [cytosol] | several | - | - | -
CYTDt2pp: Cytidine transport in via proton symport (periplasm) | H+ [periplasm] + Cytidine [periplasm] => H+ [cytosol] + Cytidine [cytosol] | several | - | ECB_02302 or ECB_02794 | -
D-LACt2pp | H+ [periplasm] + D-Lactate [periplasm] <=> D-Lactate [cytosol] + H+ [cytosol] | several | - | ECB_02843 | -
DADNt2pp: Deoxyadenosine transport in via proton symport (periplasm) | H+ [periplasm] + Deoxyadenosine [periplasm] => H+ [cytosol] + Deoxyadenosine [cytosol] | several | - | ECB_02794 or ECB_02302 | -
DALAt2pp: D-alanine transport in via proton symport (periplasm) | H+ [periplasm] + D-Alanine [periplasm] => H+ [cytosol] + D-Alanine [cytosol] | several | - | ECB_04080 | -
DAPabcpp: M-diaminopimelic acid ABC transport (periplasm) | H2O [cytosol] + ATP [cytosol] + meso-2,6-Diaminoheptanedioate [periplasm] => ADP [cytosol] + meso-2,6-Diaminoheptanedioate [cytosol] + H+ [cytosol] + Phosphate [cytosol] | several | - | - | -
DCYTt2pp: Deoxycytidine transport in via proton symport (periplasm) | H+ [periplasm] + Deoxycytidine [periplasm] => Deoxycytidine [cytosol] + H+ [cytosol] | several | - | ECB_02302 or ECB_02794 | -
DDGLCNt2rpp: 2-dehydro-3-deoxy-D-gluconate transport via proton symport, reversible (periplasm) | H+ [periplasm] + 2-Dehydro-3-deoxy-D-gluconate [periplasm] <=> H+ [cytosol] + 2-Dehydro-3-deoxy-D-gluconate [cytosol] | several | - | ECB_03795 | -
DGSNt2pp: Deoxyguanosine transport in via proton symport (periplasm) | H+ [periplasm] + Deoxyguanosine [periplasm] => H+ [cytosol] + Deoxyguanosine [cytosol] | several | - | ECB_02794 | -
DHAtpp: Dihydroxyacetone transport via facilitated diffusion (periplasm) | Dihydroxyacetone [periplasm] <=> Dihydroxyacetone [cytosol] | several | - | - | -
DINSt2pp: Deoxyinosine transport in via proton symport (periplasm) | H+ [periplasm] + Deoxyinosine [periplasm] => H+ [cytosol] + Deoxyinosine [cytosol] | several | - | ECB_02794 | -
DMSOtpp: Dimethyl sulfoxide transport via diffusion (periplasm) | Dimethyl sulfoxide [periplasm] <=> Dimethyl sulfoxide [cytosol] | several | - | none (spontaneous) | -
DSERt2pp: D-serine transport in via proton symport (periplasm) | H+ [periplasm] + D-Serine [periplasm] => D-Serine [cytosol] + H+ [cytosol] | several | - | ECB_04080 | -
DURIt2pp: Deoxyuridine transport in via proton symport (periplasm) | Deoxyuridine [periplasm] + H+ [periplasm] => H+ [cytosol] + Deoxyuridine [cytosol] | several | - | ECB_02794 or ECB_02302 | -
ETHAt2pp: Ethanolamine transport in via proton symport | H+ [periplasm] + Ethanolamine [periplasm] => H+ [cytosol] + Ethanolamine [cytosol] | several | - | - | -
ETHSO3abcpp: Ethanesulfonate transport via ABC system (periplasm) | H2O [cytosol] + ethanesulfonate [periplasm] + ATP [cytosol] => ADP [cytosol] + ethanesulfonate [cytosol] + Phosphate [cytosol] + H+ [cytosol] | several | - | ECB_00940 and ECB_00937 and ECB_00938 | -
ETOHtrpp: Ethanol reversible transport via diffusion (periplasm) | Ethanol [periplasm] <=> Ethanol [cytosol] | several | - | none (spontaneous) | -
F6Pt6_2pp: Fructose-6-phosphate transport via phosphate antiport (periplasm) | 2 Phosphate [cytosol] + D-Fructose 6-phosphate [periplasm] => D-Fructose 6-phosphate [cytosol] + 2 Phosphate [periplasm] | several | - | ECB_03550 | -
FALDtpp: Formaldehyde transport via diffusion (periplasm) | Formaldehyde [periplasm] <=> Formaldehyde [cytosol] | several | - | none (spontaneous) | -
FEENTERtpp: Enterochelin transport (secretion) | H+ [periplasm] + Enterochelin [cytosol] => H+ [cytosol] + Enterochelin [periplasm] | several | - | ECB_00558 | -
FRULYSt2pp: Fructoselysine transport via proton symport (periplasm) | H+ [periplasm] + fructoselysine [periplasm] => H+ [cytosol] + fructoselysine [cytosol] | several | - | ECB_03221 | -
FRUURt2rpp: D-fructuronate transport via proton symport, reversible (periplasm) | H+ [periplasm] + D-Fructuronate [periplasm] <=> H+ [cytosol] + D-Fructuronate [cytosol] | several | - | ECB_04190 | -
FRUpts2pp: Fructose transport via PEP:Pyr PTS (f6p generating) (periplasm) | Phosphoenolpyruvate [cytosol] + D-Fructose [periplasm] => D-Fructose 6-phosphate [cytosol] + Pyruvate [cytosol] | several | - | ECB_01787 and ECB_01788 and ECB_01789 and ECB_02315 and ECB_02316 | -
FRUptspp: D-fructose transport via PEP:Pyr PTS (periplasm) | D-Fructose [periplasm] + Phosphoenolpyruvate [cytosol] => D-Fructose 1-phosphate [cytosol] + Pyruvate [cytosol] | several | - | ECB_02096 and ECB_02098 and ECB_02315 and ECB_02316 | -
FUMt2_2pp: Fumarate transport via proton symport (2 H) (periplasm) | 2 H+ [periplasm] + Fumarate [periplasm] => 2 H+ [cytosol] + Fumarate [cytosol] | several | - | ECB_03376 | -
FUMt2_3pp: Fumarate transport via proton symport (3 H) (periplasm) | 3 H+ [periplasm] + Fumarate [periplasm] => Fumarate [cytosol] + 3 H+ [cytosol] | several | - | ECB_04008 or ECB_03994 or ECB_00591 | -
G3PCabcpp: Sn-glycerol-3-phosphocholine transport via ABC system (periplasm) | H2O [cytosol] + ATP [cytosol] + sn-Glycero-3-phosphocholine [periplasm] => sn-Glycero-3-phosphocholine [cytosol] + H+ [cytosol] + ADP [cytosol] + Phosphate [cytosol] | several | - | ECB_03301 and ECB_03302 and ECB_03299 and ECB_03300 | -
G3PEabcpp: Sn-glycerol-3-phosphoethanolamine transport via ABC system (periplasm) | H2O [cytosol] + sn-Glycero-3-phosphoethanolamine [periplasm] + ATP [cytosol] => ADP [cytosol] + H+ [cytosol] + sn-Glycero-3-phosphoethanolamine [cytosol] + Phosphate [cytosol] | several | - | ECB_03301 and ECB_03302 and ECB_03299 and ECB_03300 | -
G3PGabcpp: Sn-glycerol-3-phosphoglycerol transport via ABC system (periplasm) | Glycerophosphoglycerol [periplasm] + H2O [cytosol] + ATP [cytosol] => H+ [cytosol] + Glycerophosphoglycerol [cytosol] + ADP [cytosol] + Phosphate [cytosol] | several | - | ECB_03301 and ECB_03302 and ECB_03299 and ECB_03300 | -
G3PIabcpp: Sn-glycerol-3-phosphoethanolamine transport via ABC system (periplasm) | sn-Glycero-3-phospho-1-inositol [periplasm] + H2O [cytosol] + ATP [cytosol] => ADP [cytosol] + H+ [cytosol] + Phosphate [cytosol] + sn-Glycero-3-phospho-1-inositol [cytosol] | several | - | ECB_03301 and ECB_03302 and ECB_03299 and ECB_03300 | -
G3PSabcpp: Sn-glycerol-3-phosphoserine transport via ABC system (periplasm) | Glycerophosphoserine [periplasm] + H2O [cytosol] + ATP [cytosol] => ADP [cytosol] + H+ [cytosol] + Phosphate [cytosol] + Glycerophosphoserine [cytosol] | several | - | ECB_03301 and ECB_03302 and ECB_03299 and ECB_03300 | -
G6Pt6_2pp: Glucose-6-phosphate transport via phosphate antiport (periplasm) | D-Glucose 6-phosphate [periplasm] + 2 Phosphate [cytosol] => 2 Phosphate [periplasm] + D-Glucose 6-phosphate [cytosol] | several | - | ECB_03550 | -
GALCTNLt2pp: L-galactonate transport via proton symport (periplasm) | H+ [periplasm] + L-Galactonate [periplasm] => L-Galactonate [cytosol] + H+ [cytosol] | several | - | ECB_04233 | -
GALCTNt2pp: D-galactonate transport via proton symport (periplasm) | H+ [periplasm] + D-Galactonate [periplasm] => H+ [cytosol] + D-Galactonate [cytosol] | several | - | ECB_03574 | -
GALCTt2rpp: D-galactarte transport via proton symport, reversible (periplasm) | H+ [periplasm] + D-Galactarate [periplasm] <=> H+ [cytosol] + D-Galactarate [cytosol] | several | - | ECB_02634 or ECB_02992 | -
GALTptspp: Galactitol transport via PEP:Pyr PTS (periplasm) | Phosphoenolpyruvate [cytosol] + Galactitol [periplasm] => Galactitol 1-phosphate [cytosol] + Pyruvate [cytosol] | several | - | ECB_02020 and ECB_02019 and ECB_02018 and ECB_02315 and ECB_02316 | -
GALURt2rpp: D-galacturonate transport via proton symport, reversible (periplasm) | H+ [periplasm] + D-Galacturonate [periplasm] <=> H+ [cytosol] + D-Galacturonate [cytosol] | several | - | ECB_02962 | -
GALabcpp: D-galactose transport via ABC system (periplasm) | ATP [cytosol] + H2O [cytosol] + D-Galactose [periplasm] => ADP [cytosol] + H+ [cytosol] + Phosphate [cytosol] + D-Galactose [cytosol] | several | 3.6.3.17 | (ECB_02078 and ECB_02079 and ECB_02077) or (ECB_04099 and ECB_04096 and ECB_04097 and ECB_04098) | -
GALt2pp: D-galactose transport in via proton symport (periplasm) | D-Galactose [periplasm] + H+ [periplasm] => D-Galactose [cytosol] + H+ [cytosol] | several | - | ECB_02773 | -
GAM6Pt6_2pp: D-Glucosamine 6-phosphate transport via phosphate antiport (periplasm) | 2 Phosphate [cytosol] + D-Glucosamine 6-phosphate [periplasm] => D-Glucosamine 6-phosphate [cytosol] + 2 Phosphate [periplasm] | several | - | ECB_03550 | -
GAMptspp: D-glucosamine transport via PEP:Pyr PTS (periplasm) | Phosphoenolpyruvate [cytosol] + D-Glucosamine [periplasm] => D-Glucosamine 6-phosphate [cytosol] + Pyruvate [cytosol] | several | - | ECB_01787 and ECB_01788 and ECB_01789 and ECB_02315 and ECB_02316 | -
GLCNt2rpp: D-gluconate transport via proton symport, reversible (periplasm) | H+ [periplasm] + D-Gluconate [periplasm] <=> D-Gluconate [cytosol] + H+ [cytosol] | several | - | ECB_04190 or ECB_03287 or ECB_03267 or ECB_04131 | -
GLCRt2rpp: D-glucarate transport via proton symport, reversible (periplasm) | H+ [periplasm] + D-Glucarate [periplasm] <=> D-Glucarate [cytosol] + H+ [cytosol] | several | - | ECB_02992 or ECB_02634 | -
GLCURt2rpp: D-glucuronate transport via proton symport, reversible (periplasm) | H+ [periplasm] + D-Glucuronate [periplasm] <=> D-Glucuronate [cytosol] + H+ [cytosol] | several | - | ECB_03795 or ECB_02962 | -
GLCabcpp: D-glucose transport via ABC system (periplasm) | H2O [cytosol] + D-Glucose [periplasm] + ATP [cytosol] => ADP [cytosol] + H+ [cytosol] + Phosphate [cytosol] + D-Glucose [cytosol] | several | 3.6.3.17 | ECB_02078 and ECB_02079 and ECB_02077 | -
GLCptspp: D-glucose transport via PEP:Pyr PTS (periplasm) | Phosphoenolpyruvate [cytosol] + D-Glucose [periplasm] => D-Glucose 6-phosphate [cytosol] + Pyruvate [cytosol] | several | - | (ECB_02317 and ECB_01590 and ECB_02315 and ECB_02316) or (ECB_02317 and ECB_01097 and ECB_02315 and ECB_02316) or (ECB_01787 and ECB_01788 and ECB_01789 and ECB_02315 and ECB_02316) | -
GLCt2pp: D-glucose transport in via proton symport (periplasm) | H+ [periplasm] + D-Glucose [periplasm] => H+ [cytosol] + D-Glucose [cytosol] | several | - | ECB_02773 | -
GLNabcpp: L-glutamine transport via ABC system (periplasm) | ATP [cytosol] + H2O [cytosol] + L-Glutamine [periplasm] => ADP [cytosol] + H+ [cytosol] + L-Glutamine [cytosol] + Phosphate [cytosol] | several | 3.6.3.21 | ECB_00778 and ECB_00777 and ECB_00776 | -
GLUabcpp: L-glutamate transport via ABC system (periplasm) | L-Glutamate [periplasm] + H2O [cytosol] + ATP [cytosol] => ADP [cytosol] + L-Glutamate [cytosol] + H+ [cytosol] + Phosphate [cytosol] | several | 3.6.3.21 | ECB_00623 and ECB_00622 and ECB_00621 and gltL | -
GLUABUTt7pp: 4-aminobutyrate/glutamate antiport (periplasm) | 4-Aminobutanoate [cytosol] + L-Glutamate [periplasm] <=> 4-Aminobutanoate [periplasm] + L-Glutamate [cytosol] | several | - | ECB_01450 | -
ABUTt2pp: 4-aminobutyrate transport in via proton symport (periplasm) | H+ [periplasm] + 4-Aminobutanoate [periplasm] => 4-Aminobutanoate [cytosol] + H+ [cytosol] | several | - | ECB_02519 | -
GLUt2rpp: L-glutamate transport via proton symport, reversible (periplasm) | L-Glutamate [periplasm] + H+ [periplasm] <=> H+ [cytosol] + L-Glutamate [cytosol] | several | - | ECB_03949 | -
GLUt4pp: Na+/glutamate symport (periplasm) | Sodium [periplasm] + L-Glutamate [periplasm] => Sodium [cytosol] + L-Glutamate [cytosol] | several | - | ECB_03511 | -
GLYALDtpp: Glyceraldehyde facilitated diffusion (periplasm) | D-Glyceraldehyde [periplasm] <=> D-Glyceraldehyde [cytosol] | several | - | ECB_03812 | -
GLYBabcpp: Glycine betaine transport via ABC system (periplasm) | H2O [cytosol] + Glycine betaine [periplasm] + ATP [cytosol] => H+ [cytosol] + ADP [cytosol] + Phosphate [cytosol] + Glycine betaine [cytosol] | several | - | ECB_02058 and ECB_02059 and ECB_02060 and ECB_02061 | -
GLYBt2pp: Glycine betaine transport via proton symport (periplasm) | Glycine betaine [periplasm] + H+ [periplasm] => H+ [cytosol] + Glycine betaine [cytosol] | several | - | ECB_01771 or ECB_03982 | -
GLYC2Pabcpp: Sn-Glycerol 2-phosphate transport via ABC system (periplasm) | Glycerol 2-phosphate [periplasm] + H2O [cytosol] + ATP [cytosol] => H+ [cytosol] + ADP [cytosol] + Glycerol 2-phosphate [cytosol] + Phosphate [cytosol] | several | - | ECB_03301 and ECB_03302 and ECB_03299 and ECB_03300 | -
GLYC3Pabcpp: Sn-Glycerol 3-phosphate transport via ABC system (periplasm) | H2O [cytosol] + ATP [cytosol] + Glycerol 3-phosphate [periplasm] => Glycerol 3-phosphate [cytosol] + ADP [cytosol] + H+ [cytosol] + Phosphate [cytosol] | several | 3.6.3.20 | ECB_03301 and ECB_03302 and ECB_03299 and ECB_03300 | -
GLYC3Pt6pp: Glycerol-3-phosphate : phosphate antiporter (periplasm) | Phosphate [cytosol] + Glycerol 3-phosphate [periplasm] => Glycerol 3-phosphate [cytosol] + Phosphate [periplasm] | several | - | ECB_02166 | -
GLYCAt2rpp: D-glycerate transport via proton symport, reversible (periplasm) | (R)-Glycerate [periplasm] + H+ [periplasm] <=> (R)-Glycerate [cytosol] + H+ [cytosol] | several | - | ECB_02634 or ECB_02992 | -
GLYCLTt2rpp: Glycolate transport via proton symport, reversible (periplasm) | H+ [periplasm] + Glycolate [periplasm] <=> Glycolate [cytosol] + H+ [cytosol] | several | - | ECB_02843 | -
GLYCLTt4pp: Glycolate transport via sodium symport (periplasm) | Sodium [periplasm] + Glycolate [periplasm] => Glycolate [cytosol] + Sodium [cytosol] | several | - | ECB_03939 | -
GLYCtpp: Glycerol transport via channel (periplasm) | Glycerol [cytosol] <=> Glycerol [periplasm] | several | - | ECB_03812 (can also be spontaneous) | -
GLYt2pp: Glycine transport in via proton symport (periplasm) | Glycine [periplasm] + H+ [periplasm] => H+ [cytosol] + Glycine [cytosol] | several | - | ECB_04080 or ECB_01771 | -
GLYt2rpp | H+ [periplasm] + Glycine [periplasm] <=> Glycine [cytosol] + H+ [cytosol] | several | - | - | -
GLYt4pp: Glycine transport in via sodium symport (periplasm) | Sodium [periplasm] + Glycine [periplasm] => Sodium [cytosol] + Glycine [cytosol] | several | - | ECB_00007 | -
GSNt2pp: Guanosine transport in via proton symport (periplasm) | H+ [periplasm] + Guanosine [periplasm] => H+ [cytosol] + Guanosine [cytosol] | several | - | ECB_02794 | -
GUAt2pp: Guanine transport in via proton symport (periplasm) | H+ [periplasm] + Guanine [periplasm] => Guanine [cytosol] + H+ [cytosol] | several | - | ECB_03512 | -
GUAtpp: Guanine transport via diffusion (periplasm) | Guanine [periplasm] <=> Guanine [cytosol] | several | - | - | -
H2Otpp: H2O transport via diffusion (periplasm) | H2O [periplasm] <=> H2O [cytosol] | several | - | ECB_00880 (can also be spontaneous) | -
H2St1pp: H2s transport (periplasm) | Hydrogen sulfide [cytosol] => Hydrogen sulfide [periplasm] | several | - | none (spontaneous) | -
H2tpp: Hydrogen transport diffusion (periplasm) | H2 [periplasm] <=> H2 [cytosol] | several | - | none (spontaneous) | -
HCINNMt2rpp: 3-hydroxycinnamic acid transport via proton symport, reversible (periplasm) | 3-hydroxycinnamic acid [periplasm] + H+ [periplasm] <=> 3-hydroxycinnamic acid [cytosol] + H+ [cytosol] | several | - | ECB_00307 | -
HEXt2rpp: Hexanoate transport via proton symport, reversible (periplasm) | H+ [periplasm] + Hexanoate (n-C6:0) [periplasm] <=> H+ [cytosol] + Hexanoate (n-C6:0) [cytosol] | several | - | ECB_02150 | -
HISabcpp: L-histidine transport via ABC system (periplasm) | L-Histidine [periplasm] + ATP [cytosol] + H2O [cytosol] => ADP [cytosol] + L-Histidine [cytosol] + H+ [cytosol] + Phosphate [cytosol] | several | 3.6.3.21 | ECB_02234 and ECB_02232 and ECB_02231 and ECB_02233 | -
HISt2rpp: L-histidine reversible transport via proton symport (periplasm) | H+ [periplasm] + L-Histidine [periplasm] <=> H+ [cytosol] + L-Histidine [cytosol] | several | - | ECB_00111 | -
HOMt2pp: L-homoserineserine efflux via proton symport | L-Homoserine [cytosol] + H+ [periplasm] => H+ [cytosol] + L-Homoserine [periplasm] | several | - | ECB_00780 or ECB_03703 | -
HPPPNt2rpp: 3-(3-hydroxyphenyl)propionate transport via proton symport, reversible (periplasm) | H+ [periplasm] + 3-(3-hydroxy-phenyl)propionate [periplasm] <=> H+ [cytosol] + 3-(3-hydroxy-phenyl)propionate [cytosol] | several | - | ECB_00307 | -
HYXNtpp: Hypoxanthine transport (periplasm) | Hypoxanthine [periplasm] <=> Hypoxanthine [cytosol] | several | - | - | -
IDONt2rpp: L-idonate transport via proton symport, reversible (periplasm) | H+ [periplasm] + L-Idonate [periplasm] <=> L-Idonate [cytosol] + H+ [cytosol] | several | 3.6.3 | ECB_04131 | -
ILEabcpp: L-isoleucine transport via ABC system (periplasm) | H2O [cytosol] + L-Isoleucine [periplasm] + ATP [cytosol] => H+ [cytosol] + L-Isoleucine [cytosol] + Phosphate [cytosol] + ADP [cytosol] | several | - | ECB_03303 and ECB_03304 and ECB_03306 and ECB_03309 and ECB_03305 | -
ILEt2rpp: L-isoleucine reversible transport via proton symport (periplasm) | H+ [periplasm] + L-Isoleucine [periplasm] <=> L-Isoleucine [cytosol] + H+ [cytosol] | several | - | ECB_00349 | -
INDOLEt2rpp: Indole transport via proton symport, reversible (periplasm) | H+ [periplasm] + Indole [periplasm] <=> H+ [cytosol] + Indole [cytosol] | several | - | ECB_03028 | -